A KEGG organism pathway
Organism: Salmonella enterica subsp. enterica serovar Paratyphi B (Prokaryotes > Bacteria > Enterobacteria > Salmonella) (part 1 of 2)
Genes are placed on KEGG's reference pathway by orthology. The organism may not use every step.

## Reaction sequence 1
1. L-Glutamate => L-Glutamyl-tRNA(Glu). tRNA(Glu) + L-Glutamate + ATP <=> L-Glutamyl-tRNA(Glu) + Diphosphate + AMP (R05578, EC 6.1.1.17). Catalysed by glutamyl-tRNA synthetase: SPAB_00543.
2. L-Glutamyl-tRNA(Glu) => (S)-4-Amino-5-oxopentanoate. L-Glutamyl-tRNA(Glu) + NADPH + H+ <=> (S)-4-Amino-5-oxopentanoate + tRNA(Glu) + NADP+ (R04109, EC 1.2.1.70). Catalysed by glutamyl-tRNA reductase: SPAB_01452.
3. (S)-4-Amino-5-oxopentanoate => 5-Aminolevulinate. 5-Aminolevulinate <=> (S)-4-Amino-5-oxopentanoate (R02272, EC 5.4.3.8). Catalysed by glutamate-1-semialdehyde 2,1-aminomutase: SPAB_00259.
4. 5-Aminolevulinate => Porphobilinogen. 2 5-Aminolevulinate <=> Porphobilinogen + 2 H2O (R00036, EC 4.2.1.24). Catalysed by porphobilinogen synthase: SPAB_03224.
5. Porphobilinogen => Hydroxymethylbilane. 4 Porphobilinogen + H2O <=> Hydroxymethylbilane + 4 Ammonia (R00084, EC 2.5.1.61). Catalysed by hydroxymethylbilane synthase: SPAB_04886.
6. Hydroxymethylbilane => Uroporphyrinogen III. Hydroxymethylbilane <=> Uroporphyrinogen III + H2O (R03165, EC 4.2.1.75). Catalysed by uroporphyrinogen-III synthase: SPAB_04885.
7. Uroporphyrinogen III => Coproporphyrinogen III. Uroporphyrinogen III <=> Coproporphyrinogen III + 4 CO2 (R03197, EC 4.1.1.37). Catalysed by uroporphyrinogen decarboxylase: SPAB_05157.
8. Coproporphyrinogen III => Protoporphyrinogen IX. Coproporphyrinogen III + Oxygen <=> Protoporphyrinogen IX + 2 CO2 + 2 H2O (R03220, EC 1.3.3.3). Catalysed by coproporphyrinogen III oxidase: SPAB_00503. Alternatively: Coproporphyrinogen III + 2 S-Adenosyl-L-methionine <=> Protoporphyrinogen IX + 2 CO2 + 2 L-Methionine + 2 5'-Deoxyadenosine (R06895, EC 1.3.98.3). Catalysed by oxygen-independent coproporphyrinogen III oxidase: SPAB_04966.
9. Protoporphyrinogen IX => Protoporphyrin. Protoporphyrinogen IX + 3 Quinone <=> Protoporphyrin + 3 Hydroquinone (R09489, EC 1.3.5.3). Catalysed by menaquinone-dependent protoporphyrinogen oxidase: SPAB_04943.
10. Protoporphyrin => Heme. Protoporphyrin + Fe2+ <=> Heme + 2 H+ (R00310, EC 4.98.1.1). Catalysed by protoporphyrin/coproporphyrin ferrochelatase: SPAB_03079.

## Reaction sequence 2
1. Cob(II)yrinate a,c diamide => Adenosyl cobyrinate a,c diamide. 2 ATP + 2 Cob(II)yrinate a,c diamide + [Reduced NADPH---hemoprotein reductase] <=> 2 Triphosphate + 2 Adenosyl cobyrinate a,c diamide + [Oxidized NADPH---hemoprotein reductase] (R12184, EC 2.5.1.17). Catalysed by cob(I)alamin adenosyltransferase: SPAB_01526.
2. Adenosyl cobyrinate a,c diamide => Adenosyl cobyrinate hexaamide. Adenosyl cobyrinate a,c diamide + 4 L-Glutamine + 4 ATP + 4 H2O <=> Adenosyl cobyrinate hexaamide + 4 L-Glutamate + 4 Orthophosphate + 4 ADP (R05225, EC 6.3.5.10). Catalysed by adenosylcobyric acid synthase: SPAB_01086.
3. Adenosyl cobyrinate hexaamide => Adenosyl cobinamide. ATP + Adenosyl cobyrinate hexaamide + (R)-1-Aminopropan-2-ol <=> ADP + Orthophosphate + Adenosyl cobinamide (R07302, EC 6.3.1.10). Catalysed by adenosylcobinamide-phosphate synthase: SPAB_01071.
4. Adenosyl cobinamide => Adenosyl cobinamide phosphate. Adenosyl cobinamide + ATP <=> Adenosyl cobinamide phosphate + ADP (R05221, EC 2.7.1.156). Catalysed by adenosylcobinamide kinase / adenosylcobinamide-phosphate guanylyltransferase: SPAB_01087. Alternatively: Adenosyl cobinamide + GTP <=> Adenosyl cobinamide phosphate + GDP (R06558, EC 2.7.1.156). Catalysed by adenosylcobinamide kinase / adenosylcobinamide-phosphate guanylyltransferase: SPAB_01087.
  Alternative to steps 3-4: Adenosyl cobyrinate hexaamide => Adenosyl cobinamide phosphate. Adenosyl cobyrinate hexaamide + D-1-Aminopropan-2-ol O-phosphate + ATP <=> Adenosyl cobinamide phosphate + ADP + Orthophosphate (R06529, EC 6.3.1.10). Catalysed by adenosylcobinamide-phosphate synthase: SPAB_01071.
5. Adenosyl cobinamide phosphate => Adenosine-GDP-cobinamide. Adenosyl cobinamide phosphate + GTP <=> Adenosine-GDP-cobinamide + Diphosphate (R05222, EC 2.7.7.62). Catalysed by adenosylcobinamide kinase / adenosylcobinamide-phosphate guanylyltransferase: SPAB_01087.
6. New starting compound: Dimethylbenzimidazole => N1-(5-Phospho-alpha-D-ribosyl)-5,6-dimethylbenzimidazole. Nicotinate D-ribonucleotide + Dimethylbenzimidazole <=> Nicotinate + N1-(5-Phospho-alpha-D-ribosyl)-5,6-dimethylbenzimidazole + H+ (R04148, EC 2.4.2.21). Catalysed by nicotinate-nucleotide--dimethylbenzimidazole phosphoribosyltransferase: SPAB_01089.
7. N1-(5-Phospho-alpha-D-ribosyl)-5,6-dimethylbenzimidazole => alpha-Ribazole. N1-(5-Phospho-alpha-D-ribosyl)-5,6-dimethylbenzimidazole + H2O <=> alpha-Ribazole + Orthophosphate (R04594, EC 3.1.3.73). Catalysed by alpha-ribazole phosphatase: SPAB_02907.
8. Adenosine-GDP-cobinamide + alpha-Ribazole => Cobamide coenzyme. Cobamide coenzyme + GMP <=> Adenosine-GDP-cobinamide + alpha-Ribazole (R05223, EC 2.7.8.26). Catalysed by adenosylcobinamide-GDP ribazoletransferase: SPAB_01088.

## Reaction sequence 3
1. Malonyl-[acyl-carrier protein] => Malonyl-[acp] methyl ester. S-Adenosyl-L-methionine + Malonyl-[acyl-carrier protein] <=> S-Adenosyl-L-homocysteine + Malonyl-[acp] methyl ester (R09543, EC 2.1.1.197). Catalysed by malonyl-CoA O-methyltransferase: SPAB_02723.
2. Malonyl-[acp] methyl ester => 3-Ketoglutaryl-[acp] methyl ester. Malonyl-[acp] methyl ester + Malonyl-[acyl-carrier protein] <=> 3-Ketoglutaryl-[acp] methyl ester + CO2 + Acyl-carrier protein (R10115, EC 2.3.1.179, 2.3.1.41). Catalysed by 3-oxoacyl-[acyl-carrier-protein] synthase I: SPAB_00592; 3-oxoacyl-[acyl-carrier-protein] synthase II: SPAB_02326.
3. 3-Ketoglutaryl-[acp] methyl ester => 3-Hydroxyglutaryl-[acp] methyl ester. 3-Ketoglutaryl-[acp] methyl ester + NADPH + H+ <=> 3-Hydroxyglutaryl-[acp] methyl ester + NADP+ (R10116, EC 1.1.1.100). Catalysed by 3-oxoacyl-[acyl-carrier protein] reductase: SPAB_02328.
4. 3-Hydroxyglutaryl-[acp] methyl ester => Enoylglutaryl-[acp] methyl ester. 3-Hydroxyglutaryl-[acp] methyl ester <=> Enoylglutaryl-[acp] methyl ester + H2O (R10117, EC 4.2.1.59). Catalysed by 3-hydroxyacyl-[acyl-carrier-protein] dehydratase: SPAB_00291.
5. Enoylglutaryl-[acp] methyl ester => Glutaryl-[acp] methyl ester. Enoylglutaryl-[acp] methyl ester + NADPH + H+ <=> Glutaryl-[acp] methyl ester + NADP+ (R10118, EC 1.3.1.10). Catalysed by enoyl-[acyl-carrier protein] reductase I: SPAB_01556.
6. Glutaryl-[acp] methyl ester => 3-Ketopimeloyl-[acp] methyl ester. Glutaryl-[acp] methyl ester + Malonyl-[acyl-carrier protein] <=> 3-Ketopimeloyl-[acp] methyl ester + CO2 + Acyl-carrier protein (R10119, EC 2.3.1.179, 2.3.1.41). Catalysed by 3-oxoacyl-[acyl-carrier-protein] synthase I: SPAB_00592; 3-oxoacyl-[acyl-carrier-protein] synthase II: SPAB_02326.
7. 3-Ketopimeloyl-[acp] methyl ester => 3-Hydroxypimeloyl-[acp] methyl ester. 3-Ketopimeloyl-[acp] methyl ester + NADPH + H+ <=> 3-Hydroxypimeloyl-[acp] methyl ester + NADP+ (R10120, EC 1.1.1.100). Catalysed by 3-oxoacyl-[acyl-carrier protein] reductase: SPAB_02328.
8. 3-Hydroxypimeloyl-[acp] methyl ester => Enoylpimeloyl-[acp] methyl ester. 3-Hydroxypimeloyl-[acp] methyl ester <=> Enoylpimeloyl-[acp] methyl ester + H2O (R10121, EC 4.2.1.59). Catalysed by 3-hydroxyacyl-[acyl-carrier-protein] dehydratase: SPAB_00291.
9. Enoylpimeloyl-[acp] methyl ester => Pimeloyl-[acyl-carrier protein] methyl ester. Enoylpimeloyl-[acp] methyl ester + NADPH + H+ <=> Pimeloyl-[acyl-carrier protein] methyl ester + NADP+ (R10122, EC 1.3.1.10). Catalysed by enoyl-[acyl-carrier protein] reductase I: SPAB_01556.
10. Pimeloyl-[acyl-carrier protein] methyl ester => Pimeloyl-[acyl-carrier protein]. Pimeloyl-[acyl-carrier protein] methyl ester + H2O <=> Pimeloyl-[acyl-carrier protein] + Methanol (R09725, EC 3.1.1.85). Catalysed by pimeloyl-[acyl-carrier protein] methyl ester esterase: SPAB_04367.

## Reaction sequence 4
1. GTP => 2,5-Diamino-6-(5-phospho-D-ribosylamino)pyrimidin-4(3H)-one. GTP + 4 H2O <=> Formate + 2,5-Diamino-6-(5-phospho-D-ribosylamino)pyrimidin-4(3H)-one + 2 Orthophosphate (R00425, EC 3.5.4.25). Catalysed by GTP cyclohydrolase II: SPAB_01540.
2. 2,5-Diamino-6-(5-phospho-D-ribosylamino)pyrimidin-4(3H)-one => 5-Amino-6-(5'-phosphoribosylamino)uracil. 2,5-Diamino-6-(5-phospho-D-ribosylamino)pyrimidin-4(3H)-one + H2O <=> 5-Amino-6-(5'-phosphoribosylamino)uracil + Ammonia (R03459, EC 3.5.4.26). Catalysed by diaminohydroxyphosphoribosylaminopyrimidine deaminase / 5-amino-6-(5-phosphoribosylamino)uracil reductase: SPAB_03167.
3. 5-Amino-6-(5'-phosphoribosylamino)uracil => 5-Amino-6-(5'-phospho-D-ribitylamino)uracil. 5-Amino-6-(5'-phospho-D-ribitylamino)uracil + NADP+ <=> 5-Amino-6-(5'-phosphoribosylamino)uracil + NADPH + H+ (R03458, EC 1.1.1.193). Catalysed by diaminohydroxyphosphoribosylaminopyrimidine deaminase / 5-amino-6-(5-phosphoribosylamino)uracil reductase: SPAB_03167.
4. 5-Amino-6-(5'-phospho-D-ribitylamino)uracil => 5-Amino-6-(1-D-ribitylamino)uracil. 5-Amino-6-(5'-phospho-D-ribitylamino)uracil + H2O <=> 5-Amino-6-(1-D-ribitylamino)uracil + Orthophosphate (R07280, EC 3.1.3.104). Catalysed by FMN hydrolase / 5-amino-6-(5-phospho-D-ribitylamino)uracil phosphatase: SPAB_02624; FMN hydrolase / 5-amino-6-(5-phospho-D-ribitylamino)uracil phosphatase: SPAB_04902.
5. New starting compound: D-Ribulose 5-phosphate => L-3,4-Dihydroxybutan-2-one 4-phosphate. D-Ribulose 5-phosphate <=> L-3,4-Dihydroxybutan-2-one 4-phosphate + Formate (R07281, EC 4.1.99.12). Catalysed by 3,4-dihydroxy 2-butanone 4-phosphate synthase: SPAB_03988.
6. 5-Amino-6-(1-D-ribitylamino)uracil + L-3,4-Dihydroxybutan-2-one 4-phosphate => 6,7-Dimethyl-8-(D-ribityl)lumazine. 5-Amino-6-(1-D-ribitylamino)uracil + L-3,4-Dihydroxybutan-2-one 4-phosphate <=> 6,7-Dimethyl-8-(D-ribityl)lumazine + 2 H2O + Orthophosphate (R04457, EC 2.5.1.78). Catalysed by 6,7-dimethyl-8-ribityllumazine synthase: SPAB_03166.
7. 6,7-Dimethyl-8-(D-ribityl)lumazine => Riboflavin. 2 6,7-Dimethyl-8-(D-ribityl)lumazine <=> Riboflavin + 5-Amino-6-(1-D-ribitylamino)uracil (R00066, EC 2.5.1.9). Catalysed by riboflavin synthase: SPAB_01898.
8. Riboflavin => FMN. ATP + Riboflavin <=> ADP + FMN (R00549, EC 2.7.1.26). Catalysed by riboflavin kinase / FMN adenylyltransferase: SPAB_00055.
9. FMN => FAD. ATP + FMN <=> Diphosphate + FAD (R00161, EC 2.7.7.2). Catalysed by riboflavin kinase / FMN adenylyltransferase: SPAB_00055.

## Reaction sequence 5
1. Chorismate <=> Isochorismate (R01717, EC 5.4.4.2). Catalysed by menaquinone-specific isochorismate synthase: SPAB_00671.
2. Isochorismate => 2-Succinyl-5-enolpyruvyl-6-hydroxy-3-cyclohexene-1-carboxylate. Isochorismate + 2-Oxoglutarate <=> 2-Succinyl-5-enolpyruvyl-6-hydroxy-3-cyclohexene-1-carboxylate + CO2 (R08165, EC 2.2.1.9). Catalysed by 2-succinyl-5-enolpyruvyl-6-hydroxy-3-cyclohexene-1-carboxylate synthase: SPAB_00672.
3. 2-Succinyl-5-enolpyruvyl-6-hydroxy-3-cyclohexene-1-carboxylate => (1R,6R)-6-Hydroxy-2-succinylcyclohexa-2,4-diene-1-carboxylate. 2-Succinyl-5-enolpyruvyl-6-hydroxy-3-cyclohexene-1-carboxylate <=> (1R,6R)-6-Hydroxy-2-succinylcyclohexa-2,4-diene-1-carboxylate + Pyruvate (R08166, EC 4.2.99.20). Catalysed by 2-succinyl-6-hydroxy-2,4-cyclohexadiene-1-carboxylate synthase: SPAB_00673.
4. (1R,6R)-6-Hydroxy-2-succinylcyclohexa-2,4-diene-1-carboxylate => 2-Succinylbenzoate. 2-Succinylbenzoate + H2O <=> (1R,6R)-6-Hydroxy-2-succinylcyclohexa-2,4-diene-1-carboxylate (R04031, EC 4.2.1.113). Catalysed by o-succinylbenzoate synthase: SPAB_00675.
5. 2-Succinylbenzoate => 2-Succinylbenzoyl-CoA. ATP + 2-Succinylbenzoate + CoA <=> AMP + Diphosphate + 2-Succinylbenzoyl-CoA (R04030, EC 6.2.1.26). Catalysed by o-succinylbenzoate---CoA ligase: SPAB_00676.
6. 2-Succinylbenzoyl-CoA => 1,4-Dihydroxy-2-naphthoyl-CoA. 2-Succinylbenzoyl-CoA <=> 1,4-Dihydroxy-2-naphthoyl-CoA + H2O (R07263, EC 4.1.3.36). Catalysed by naphthoate synthase: SPAB_00674.
7. 1,4-Dihydroxy-2-naphthoyl-CoA => 1,4-Dihydroxy-2-naphthoate. 1,4-Dihydroxy-2-naphthoyl-CoA + H2O <=> 1,4-Dihydroxy-2-naphthoate + CoA (R07262, EC 3.1.2.28). Catalysed by 1,4-dihydroxy-2-naphthoyl-CoA hydrolase: SPAB_01964.
8. 1,4-Dihydroxy-2-naphthoate + all-trans-Polyprenyl diphosphate => Demethylmenaquinol. all-trans-Polyprenyl diphosphate + 1,4-Dihydroxy-2-naphthoate <=> Demethylmenaquinol + Diphosphate + CO2 (R10757, EC 2.5.1.74). Catalysed by 1,4-dihydroxy-2-naphthoate polyprenyltransferase: SPAB_05067.
9. Demethylmenaquinol => Menaquinol. Demethylmenaquinol + S-Adenosyl-L-methionine <=> Menaquinol + S-Adenosyl-L-homocysteine (R09736, EC 2.1.1.163). Catalysed by demethylmenaquinone methyltransferase / 2-methoxy-6-polyprenyl-1,4-benzoquinol methylase: SPAB_04926.

## Reaction sequence 6
1. Chorismate <=> 4-Hydroxybenzoate. 4-Hydroxybenzoate + Pyruvate <=> Chorismate (R01302, EC 4.1.3.40). Catalysed by chorismate lyase: SPAB_05216.
2. 4-Hydroxybenzoate + all-trans-Polyprenyl diphosphate => 4-Hydroxy-3-polyprenylbenzoate. all-trans-Polyprenyl diphosphate + 4-Hydroxybenzoate <=> 4-Hydroxy-3-polyprenylbenzoate + Diphosphate (R05000, EC 2.5.1.39). Catalysed by 4-hydroxybenzoate polyprenyltransferase: SPAB_05217.
3. 4-Hydroxy-3-polyprenylbenzoate => 2-Polyprenylphenol. 2-Polyprenylphenol + CO2 <=> 4-Hydroxy-3-polyprenylbenzoate (R04985, EC 4.1.1.98). Catalysed by 4-hydroxy-3-polyprenylbenzoate decarboxylase: SPAB_04935; flavin prenyltransferase: SPAB_00615, SPAB_03633.
4. 2-Polyprenylphenol => 2-Polyprenyl-6-hydroxyphenol. 2-Polyprenylphenol + NADPH + H+ + Oxygen <=> 2-Polyprenyl-6-hydroxyphenol + NADP+ + H2O (R08768, EC 1.14.13.240). Catalysed by 2-polyprenylphenol 6-hydroxylase: SPAB_03809.
5. 2-Polyprenyl-6-hydroxyphenol => 2-Polyprenyl-6-methoxyphenol. 2-Polyprenyl-6-hydroxyphenol + S-Adenosyl-L-methionine <=> 2-Polyprenyl-6-methoxyphenol + S-Adenosyl-L-homocysteine (R08769, EC 2.1.1.222). Catalysed by 2-polyprenyl-6-hydroxyphenyl methylase / 3-demethylubiquinone-9 3-methyltransferase: SPAB_00710.
6. 2-Polyprenyl-6-methoxyphenol => 2-Methoxy-6-all-trans-polyprenyl-1,4-benzoquinol. 2-Polyprenyl-6-methoxyphenol + Oxygen <=> 2-Methoxy-6-all-trans-polyprenyl-1,4-benzoquinol + H2O (R12658, EC 1.14.13.-). Catalysed by 2-octaprenyl-6-methoxyphenol hydroxylase: SPAB_03810.
7. 2-Methoxy-6-all-trans-polyprenyl-1,4-benzoquinol => 5-Methoxy-2-methyl-3-(all-trans-polyprenyl)benzene-1,4-diol. S-Adenosyl-L-methionine + 2-Methoxy-6-all-trans-polyprenyl-1,4-benzoquinol <=> S-Adenosyl-L-homocysteine + 5-Methoxy-2-methyl-3-(all-trans-polyprenyl)benzene-1,4-diol (R09737, EC 2.1.1.201). Catalysed by demethylmenaquinone methyltransferase / 2-methoxy-6-polyprenyl-1,4-benzoquinol methylase: SPAB_04926.
8. 5-Methoxy-2-methyl-3-(all-trans-polyprenyl)benzene-1,4-diol => 3-Demethylubiquinol. 5-Methoxy-2-methyl-3-(all-trans-polyprenyl)benzene-1,4-diol + Reduced acceptor + Oxygen <=> 3-Demethylubiquinol + Acceptor + H2O (R12067, EC 1.14.99.60). Catalysed by 3-demethoxyubiquinol 3-hydroxylase: SPAB_02875.
9. 3-Demethylubiquinol => Ubiquinol. S-Adenosyl-L-methionine + 3-Demethylubiquinol <=> S-Adenosyl-L-homocysteine + Ubiquinol (R12657, EC 2.1.1.64). Catalysed by 2-polyprenyl-6-hydroxyphenyl methylase / 3-demethylubiquinone-9 3-methyltransferase: SPAB_00710.

## Reaction sequence 7 (genes listed for only part of it)
1. Sulfur-carrier protein => Adenylyl-[sulfur-carrier protein]. Sulfur-carrier protein + ATP <=> Adenylyl-[sulfur-carrier protein] + Diphosphate (R07459, EC 2.7.7.73). Catalysed by sulfur carrier protein ThiS adenylyltransferase: SPAB_05152.
2. Adenylyl-[sulfur-carrier protein] => Thiocarboxy-[sulfur-carrier protein]. [Enzyme]-S-sulfanylcysteine + Adenylyl-[sulfur-carrier protein] + Reduced acceptor <=> AMP + Thiocarboxy-[sulfur-carrier protein] + [Enzyme]-cysteine + Acceptor (R07461, EC 2.8.1.4). Catalysed by tRNA uracil 4-sulfurtransferase: SPAB_03158.
3. New starting compound: L-Tyrosine => Iminoglycine. L-Tyrosine + S-Adenosyl-L-methionine + Reduced acceptor <=> Iminoglycine + 4-Cresol + 5'-Deoxyadenosine + L-Methionine + Acceptor (R10246, EC 4.1.99.19). Catalysed by 2-iminoacetate synthase: SPAB_05149.
4. 1-Deoxy-D-xylulose 5-phosphate + Iminoglycine + Thiocarboxy-[sulfur-carrier protein] => 2-[(2R,5Z)-2-Carboxy-4-methylthiazol-5(2H)-ylidene]ethyl phosphate. 1-Deoxy-D-xylulose 5-phosphate + Iminoglycine + Thiocarboxy-[sulfur-carrier protein] <=> 2-[(2R,5Z)-2-Carboxy-4-methylthiazol-5(2H)-ylidene]ethyl phosphate + Sulfur-carrier protein + 2 H2O (R10247, EC 2.8.1.10). Catalysed by thiazole synthase: SPAB_05150.
5. 2-[(2R,5Z)-2-Carboxy-4-methylthiazol-5(2H)-ylidene]ethyl phosphate => 2-(2-Carboxy-4-methylthiazol-5-yl)ethyl phosphate. Reaction R09977. No gene is listed for this step.
6. New starting compound: Aminoimidazole ribotide => 4-Amino-2-methyl-5-(phosphooxymethyl)pyrimidine. Aminoimidazole ribotide + S-Adenosyl-L-methionine <=> 4-Amino-2-methyl-5-(phosphooxymethyl)pyrimidine + 5'-Deoxyadenosine + L-Methionine + Formate + CO (R03472, EC 4.1.99.17). Catalysed by phosphomethylpyrimidine synthase: SPAB_05154.
7. 4-Amino-2-methyl-5-(phosphooxymethyl)pyrimidine => 4-Amino-5-hydroxymethyl-2-methylpyrimidine diphosphate. ATP + 4-Amino-2-methyl-5-(phosphooxymethyl)pyrimidine <=> ADP + 4-Amino-5-hydroxymethyl-2-methylpyrimidine diphosphate (R04509, EC 2.7.4.7). Catalysed by hydroxymethylpyrimidine/phosphomethylpyrimidine kinase: SPAB_00877.
8. 4-Amino-5-hydroxymethyl-2-methylpyrimidine diphosphate + 2-(2-Carboxy-4-methylthiazol-5-yl)ethyl phosphate => Thiamin monophosphate. 4-Amino-5-hydroxymethyl-2-methylpyrimidine diphosphate + 2-(2-Carboxy-4-methylthiazol-5-yl)ethyl phosphate <=> Thiamin monophosphate + Diphosphate + CO2 (R10712, EC 2.5.1.3). Catalysed by thiamine-phosphate pyrophosphorylase: SPAB_05153.
9. Thiamin monophosphate => Thiamin diphosphate. ATP + Thiamin monophosphate <=> ADP + Thiamin diphosphate (R00617, EC 2.7.4.16). Catalysed by thiamine-monophosphate kinase: SPAB_03164.

## Reaction sequence 8
1. L-Glutamyl-tRNA(Glu) => (S)-4-Amino-5-oxopentanoate. Reaction R04109 (SPAB_01452), as in step 2 of reaction sequence 1.
2. (S)-4-Amino-5-oxopentanoate => 5-Aminolevulinate. Reaction R02272 (SPAB_00259), as in step 3 of reaction sequence 1.
3. 5-Aminolevulinate => Porphobilinogen. Reaction R00036 (SPAB_03224), as in step 4 of reaction sequence 1.
4. Porphobilinogen => Hydroxymethylbilane. Reaction R00084 (SPAB_04886), as in step 5 of reaction sequence 1.
5. Hydroxymethylbilane => Uroporphyrinogen III. Reaction R03165 (SPAB_04885), as in step 6 of reaction sequence 1.
6. Uroporphyrinogen III => Precorrin 2. 2 S-Adenosyl-L-methionine + Uroporphyrinogen III <=> 2 S-Adenosyl-L-homocysteine + Precorrin 2 (R03194, EC 2.1.1.107). Catalysed by uroporphyrin-III C-methyltransferase / precorrin-2 dehydrogenase / sirohydrochlorin ferrochelatase: SPAB_04328; uroporphyrin-III C-methyltransferase: SPAB_04884.
7. Precorrin 2 => Sirohydrochlorin. Precorrin 2 + NAD+ <=> Sirohydrochlorin + NADH + H+ (R03947, EC 1.3.1.76). Catalysed by uroporphyrin-III C-methyltransferase / precorrin-2 dehydrogenase / sirohydrochlorin ferrochelatase: SPAB_04328.
8. Sirohydrochlorin => Siroheme. Siroheme + 2 H+ <=> Fe2+ + Sirohydrochlorin (R02864, EC 4.99.1.4). Catalysed by uroporphyrin-III C-methyltransferase / precorrin-2 dehydrogenase / sirohydrochlorin ferrochelatase: SPAB_04328.

## Reaction sequence 9
1. Chorismate <=> 4-Hydroxybenzoate. Reaction R01302 (SPAB_05216), as in step 1 of reaction sequence 6.
2. 4-Hydroxybenzoate + all-trans-Polyprenyl diphosphate => 4-Hydroxy-3-polyprenylbenzoate. Reaction R05000 (SPAB_05217), as in step 2 of reaction sequence 6.
3. 4-Hydroxy-3-polyprenylbenzoate => 2-Polyprenylphenol. Reaction R04985 (SPAB_04935, SPAB_00615, SPAB_03633), as in step 3 of reaction sequence 6.
4. 2-Polyprenylphenol => 2-Polyprenyl-6-hydroxyphenol. 2-Polyprenylphenol + Prephenate + Acceptor <=> 2-Polyprenyl-6-hydroxyphenol + Phenylpyruvate + CO2 + Reduced acceptor (R13439, EC 1.97.1.15). Catalysed by 2-(all-trans-polyprenyl)phenol 6-hydroxylase (prephenate) UbiU: SPAB_04085; 2-(all-trans-polyprenyl)phenol 6-hydroxylase (prephenate) UbiV: SPAB_04086.
5. 2-Polyprenyl-6-hydroxyphenol => 2-Polyprenyl-6-methoxyphenol. Reaction R08769 (SPAB_00710), as in step 5 of reaction sequence 6.
6. 2-Polyprenyl-6-methoxyphenol => 2-Methoxy-6-all-trans-polyprenyl-1,4-benzoquinol. 2-Polyprenyl-6-methoxyphenol + Prephenate + Acceptor <=> 2-Methoxy-6-all-trans-polyprenyl-1,4-benzoquinol + Phenylpyruvate + CO2 + Reduced acceptor (R13440, EC 1.97.1.15). Catalysed by 2-(all-trans-polyprenyl)phenol 6-hydroxylase (prephenate) UbiU: SPAB_04085; 2-(all-trans-polyprenyl)phenol 6-hydroxylase (prephenate) UbiV: SPAB_04086.
7. 2-Methoxy-6-all-trans-polyprenyl-1,4-benzoquinol => 5-Methoxy-2-methyl-3-(all-trans-polyprenyl)benzene-1,4-diol. Reaction R09737 (SPAB_04926), as in step 7 of reaction sequence 6.
8. 5-Methoxy-2-methyl-3-(all-trans-polyprenyl)benzene-1,4-diol => 3-Demethylubiquinol. 5-Methoxy-2-methyl-3-(all-trans-polyprenyl)benzene-1,4-diol + Prephenate + Acceptor <=> 3-Demethylubiquinol + Phenylpyruvate + CO2 + Reduced acceptor (R13441, EC 1.97.1.15). Catalysed by 2-(all-trans-polyprenyl)phenol 6-hydroxylase (prephenate) UbiU: SPAB_04085; 2-(all-trans-polyprenyl)phenol 6-hydroxylase (prephenate) UbiV: SPAB_04086.
9. 3-Demethylubiquinol => Ubiquinol. Reaction R12657 (SPAB_00710), as in step 9 of reaction sequence 6.

## Reaction sequence 10 (genes listed for only part of it)
1. GTP => Formamidopyrimidine nucleoside triphosphate. GTP + H2O <=> Formamidopyrimidine nucleoside triphosphate (R00428, EC 3.5.4.16). Catalysed by GTP cyclohydrolase IA: SPAB_00820.
2. Formamidopyrimidine nucleoside triphosphate => 2,5-Diaminopyrimidine nucleoside triphosphate. Formamidopyrimidine nucleoside triphosphate + H2O <=> 2,5-Diaminopyrimidine nucleoside triphosphate + Formate (R05046, EC 3.5.4.16). Catalysed by GTP cyclohydrolase IA: SPAB_00820.
3. 2,5-Diaminopyrimidine nucleoside triphosphate <=> 2,5-Diamino-6-(5'-triphosphoryl-3',4'-trihydroxy-2'-oxopentyl)-amino-4-oxopyrimidine (R05048, EC 3.5.4.16). Catalysed by GTP cyclohydrolase IA: SPAB_00820.
4. 2,5-Diamino-6-(5'-triphosphoryl-3',4'-trihydroxy-2'-oxopentyl)-amino-4-oxopyrimidine => 7,8-Dihydroneopterin 3'-triphosphate. 7,8-Dihydroneopterin 3'-triphosphate + H2O <=> 2,5-Diamino-6-(5'-triphosphoryl-3',4'-trihydroxy-2'-oxopentyl)-amino-4-oxopyrimidine (R04639, EC 3.5.4.16). Catalysed by GTP cyclohydrolase IA: SPAB_00820.
5. 7,8-Dihydroneopterin 3'-triphosphate => Dihydroneopterin phosphate. 7,8-Dihydroneopterin 3'-triphosphate + H2O <=> Dihydroneopterin phosphate + Diphosphate (R04638, EC 3.6.1.67). Catalysed by dihydroneopterin triphosphate diphosphatase: SPAB_01264.
6. Dihydroneopterin phosphate => 7,8-Dihydroneopterin. Reaction R04621. No gene is listed for this step.
7. 7,8-Dihydroneopterin => 6-(Hydroxymethyl)-7,8-dihydropterin. 7,8-Dihydroneopterin <=> Glycolaldehyde + 6-(Hydroxymethyl)-7,8-dihydropterin (R03504, EC 4.1.2.25). Catalysed by 7,8-dihydroneopterin aldolase/epimerase/oxygenase: SPAB_04001.
8. 6-(Hydroxymethyl)-7,8-dihydropterin => 6-Hydroxymethyl-7,8-dihydropterin diphosphate. ATP + 6-(Hydroxymethyl)-7,8-dihydropterin <=> AMP + 6-Hydroxymethyl-7,8-dihydropterin diphosphate (R03503, EC 2.7.6.3). Catalysed by 2-amino-4-hydroxy-6-hydroxymethyldihydropteridine diphosphokinase: SPAB_00234.
9. From the product of step 7: 6-(Hydroxymethyl)-7,8-dihydropterin => Dihydropteroate. 6-(Hydroxymethyl)-7,8-dihydropterin + 4-Aminobenzoate <=> Dihydropteroate + H2O (R03066, EC 2.5.1.15). Catalysed by dihydropteroate synthase: SPAB_04109.
10. From the product of step 8: 6-Hydroxymethyl-7,8-dihydropterin diphosphate => Dihydropteroate. 6-Hydroxymethyl-7,8-dihydropterin diphosphate + 4-Aminobenzoate <=> Diphosphate + Dihydropteroate (R03067, EC 2.5.1.15). Catalysed by dihydropteroate synthase: SPAB_04109.
11. Dihydropteroate => Dihydrofolate. ATP + Dihydropteroate + L-Glutamate <=> ADP + Orthophosphate + Dihydrofolate (R02237, EC 6.3.2.12, 6.3.2.17). Catalysed by dihydrofolate synthase / folylpolyglutamate synthase: SPAB_00605.
12. Dihydrofolate <=> Tetrahydrofolate. Tetrahydrofolate + NAD+ <=> Dihydrofolate + NADH + H+ (R00936, EC 1.5.1.3). Catalysed by dihydrofolate reductase: SPAB_00112. Alternatively: Tetrahydrofolate + NADP+ <=> Dihydrofolate + NADPH + H+ (R00939, EC 1.5.1.3). Catalysed by dihydrofolate reductase: SPAB_00112.

## Reaction sequence 11
1. D-Erythrose 4-phosphate <=> 4-Phospho-D-erythronate. D-Erythrose 4-phosphate + NAD+ + H2O <=> 4-Phospho-D-erythronate + NADH + H+ (R01825, EC 1.2.1.72). Catalysed by D-erythrose 4-phosphate dehydrogenase: SPAB_03828.
2. 4-Phospho-D-erythronate <=> 2-Oxo-3-hydroxy-4-phosphobutanoate. 4-Phospho-D-erythronate + NAD+ <=> 2-Oxo-3-hydroxy-4-phosphobutanoate + NADH + H+ (R04210, EC 1.1.1.290). Catalysed by erythronate-4-phosphate dehydrogenase: SPAB_00600.

The pathway described above: Biosynthesis of cofactors - Salmonella enterica subsp. enterica serovar Paratyphi B
KEGG pathway spq01240
Class: Pathway map
